pyruvate fermentation to propanoate I in Klebsiella pneumoniae subsp. pneumoniae HS11286
Subsystem of Klebsiella_pneumoniae_subsp._pneumoniae_HS11286_Metacyc (JunGeng/Microbiota-D3), a genome-scale metabolic model of Klebsiella pneumoniae subsp. pneumoniae HS11286. It holds 3 reactions and 9 genes.

- (S)-malate <-> fumarate + H2O in the system. fumarase;fumarate hydratase;fumarase C;fumarase A;fumarase B (EC 4.2.1.2), encoded by KPHS_24200 [YP_005226720.1] or KPHS_24210 [YP_005226721.1] or KPHS_24530 [YP_005226753.1] or KPHS_31150 [YP_005227415.1].
- fumarate + MQH2 <-> Menaquinones + succinate in the system. fumarate reductase (EC 1.3.5.4), encoded by KPHS_03970 [YP_005224697.1] or KPHS_03980 [YP_005224698.1] or KPHS_03990 [YP_005224699.1] or KPHS_04000 [YP_005224700.1].
- (S)-malate + NAD+ <-> NADH + oxaloacetate + H+ in the system. malate dehydrogenase;malate dehydrogenase (NAD-linked);malate dehydrogenase (NAD) (EC 1.1.1.37), encoded by KPHS_47750 [YP_005229075.1].

Genes: KPHS_24200, KPHS_24210, KPHS_24530, KPHS_31150, KPHS_03970, KPHS_03980, KPHS_03990, KPHS_04000, KPHS_47750